Metabolic pathways - Hippoglossus hippoglossus (Atlantic halibut) (part 12 of 14)
KEGG pathway hhip01100
Organism: Hippoglossus hippoglossus (Atlantic halibut) (Eukaryotes > Animals > Fishes > other Teleostei)
Derived from the reference map by orthology, which does not show that the pathway is active here.

Further reactions
* CDP-diacylglycerol + Phosphatidylglycerol <=> Cardiolipin. Phosphatidylglycerol + CDP-diacylglycerol <=> Cardiolipin + CMP (R02030, EC 2.7.8.41). Catalysed by cardiolipin synthase (CMP-forming): crls1 (117775145).
* D-Glucose 6-phosphate <=> D-Glucose. ATP + D-Glucose <=> ADP + D-Glucose 6-phosphate (R00299, EC 2.7.1.1, 2.7.1.2). Catalysed by hexokinase: 117755406, 117755419, hk2, 117769057, 117774385; glucokinase: gck.
* D-Glucose 6-phosphate <=> D-Glucose. D-Glucose 6-phosphate + H2O <=> D-Glucose + Orthophosphate (R00303, EC 3.1.3.9). Catalysed by glucose-6-phosphatase: g6pca.2, g6pca.1, g6pc3, 117754755.
* D-Glucose 6-phosphate <=> D-Fructose 6-phosphate (R00771, EC 5.3.1.9). Catalysed by glucose-6-phosphate isomerase: gpib, 117762645, 117762646.
* D-Glucose 6-phosphate <=> 1D-myo-Inositol 3-phosphate (R07324, EC 5.5.1.4). Catalysed by myo-inositol-1-phosphate synthase: 117755501.
* D-Ornithine <=> 5-Amino-2-oxopentanoic acid. D-Ornithine + H2O + Oxygen <=> 5-Amino-2-oxopentanoic acid + Ammonia + Hydrogen peroxide (R02457, EC 1.4.3.3). Catalysed by D-amino-acid oxidase: 117767689.
* Lactosylceramide <=> Glucosylceramide. Lactosylceramide + H2O <=> Glucosylceramide + D-Galactose (R03355, EC 3.2.1.23). Catalysed by beta-galactosidase: glb1.
* Lactosylceramide <=> GA2. UDP-N-acetyl-D-galactosamine + Lactosylceramide <=> UDP + GA2 (R05938, EC 2.4.1.92). Catalysed by (N-Acetylneuraminyl)-galactosylglucosylceramide N-acetylgalactosaminyltransferase: b4galnt1b, b4galnt1a.
* GA2 <=> Asialo-GM1. UDP-D-galactose + GA2 <=> UDP + Asialo-GM1 (R05956, EC 2.4.1.62). Catalysed by ganglioside galactosyltransferase: b3galt4.
* Asialo-GM1 <=> GM1b. CMP-N-acetylneuraminate + Asialo-GM1 <=> CMP + GM1b (R05957, EC 2.4.3.2). Catalysed by beta-galactoside alpha-2,3-sialyltransferase (sialyltransferase 4A): 117770782; beta-galactoside alpha-2,3-sialyltransferase (sialyltransferase 4B): st3gal2.
* GM1b <=> GD1c. CMP-N-acetylneuraminate + GM1b <=> CMP + GD1c (R05958). Catalysed by alpha-N-acetyl-neuraminate alpha-2,8-sialyltransferase (sialyltransferase 8E): st8sia5.
* Lactosylceramide <=> Lactosylceramide sulfate. 3'-Phosphoadenylyl sulfate + Lactosylceramide <=> Adenosine 3',5'-bisphosphate + Lactosylceramide sulfate (R12960, EC 2.8.2.11). Catalysed by galactosylceramide sulfotransferase: gal3st1a, 117769746, gal3st1b.
* Lactosylceramide sulfate <=> Gangliotriaosylceramide-II3 sulfate. UDP-N-acetyl-D-galactosamine + Lactosylceramide sulfate <=> UDP + Gangliotriaosylceramide-II3 sulfate (R12962, EC 2.4.1.92). Catalysed by (N-Acetylneuraminyl)-galactosylglucosylceramide N-acetylgalactosaminyltransferase: b4galnt1b, b4galnt1a.
* Lactosylceramide sulfate <=> Gangliotriaosylceramide-II3 sulfate. Gangliotriaosylceramide-II3 sulfate + H2O <=> Lactosylceramide sulfate + N-Acetyl-D-galactosamine (R12963, EC 3.2.1.52). Catalysed by hexosaminidase: hexb.
* Lactosylceramide <=> Lactosylceramide sulfate. Lactosylceramide sulfate + H2O <=> Lactosylceramide + Sulfate (R12961, EC 3.1.6.8). Catalysed by arylsulfatase A: arsa.
* Glutathione <=> Cys-Gly. Glutathione + H2O <=> Cys-Gly + L-Glutamate (R00494, EC 3.4.19.13). Catalysed by gamma-glutamyltranspeptidase / glutathione hydrolase: 117759901, 117765333; gamma-glutamyltranspeptidase / glutathione hydrolase / leukotriene-C4 hydrolase: ggt5a (117767799), ggt1a (117768225), ggt1b (117772003), 117772005, 117772006.
* Cys-Gly <=> Glycine + L-Cysteine. Cys-Gly + H2O <=> L-Cysteine + Glycine (R00899, EC 3.4.11.1, 3.4.11.2). Catalysed by leucyl aminopeptidase: zgc:152830 (117768011); aminopeptidase N: 117759167, 117763267, 117763509, 117763510, 117763511; cytosol aminopeptidase: lap3 (117767668).
* Glutathione <=> (5-L-Glutamyl)-L-amino acid. Glutathione + L-Amino acid <=> Cys-Gly + (5-L-Glutamyl)-L-amino acid (R01262, EC 2.3.2.2). Catalysed by gamma-glutamyltranspeptidase / glutathione hydrolase: 117759901, 117765333; gamma-glutamyltranspeptidase / glutathione hydrolase / leukotriene-C4 hydrolase: ggt5a, ggt1a, ggt1b, 117772005, 117772006.
* (5-L-Glutamyl)-L-amino acid <=> 5-Oxoproline. (5-L-Glutamyl)-L-amino acid <=> 5-Oxoproline + L-Amino acid (R03749, EC 4.3.2.9). Catalysed by gamma-glutamylcyclotransferase: ggcta, ggctb.
* Glutathione <=> R-S-Glutathione. RX + Glutathione <=> Halide + R-S-Glutathione (R03522, EC 2.5.1.18). Catalysed by glutathione S-transferase: mgst3b (117756004), 117757577, 117757578, gstt2 (117766573), 117767637, 117770379, 117770381, 117770581, 117775349, gstt1b (117775384), 117775996, 117775997, mgst3a (117778052); glutathione S-transferase kappa 1: 117776832; glutathione transferase: lancl1 (117776970).
* R-S-Glutathione <=> R-S-Cysteinylglycine. R-S-Glutathione + H2O <=> R-S-Cysteinylglycine + L-Glutamate (R03916, EC 2.3.2.2). Catalysed by gamma-glutamyltranspeptidase / glutathione hydrolase: 117759901, 117765333; gamma-glutamyltranspeptidase / glutathione hydrolase / leukotriene-C4 hydrolase: ggt5a, ggt1a, ggt1b, 117772005, 117772006.
* R-S-Cysteinylglycine <=> S-Substituted L-cysteine. R-S-Cysteinylglycine + H2O <=> S-Substituted L-cysteine + Glycine (R04951, EC 3.4.11.1, 3.4.11.2). Catalysed by leucyl aminopeptidase: zgc:152830; aminopeptidase N: 117759167, 117763267, 117763509, 117763510, 117763511; cytosol aminopeptidase: lap3.
* S-Substituted L-cysteine <=> S-Substituted N-acetyl-L-cysteine. Acetyl-CoA + S-Substituted L-cysteine <=> CoA + S-Substituted N-acetyl-L-cysteine (R04950, EC 2.3.1.80). Catalysed by N-acetyltransferase 8: nat8 (117756335), nat8l2 (117761448), 117764580.
* Glutathione disulfide <=> Glutathione. 2 Glutathione + NADP+ <=> Glutathione disulfide + NADPH + H+ (R00115, EC 1.8.1.7). Catalysed by glutathione reductase (NADPH): gsr (117769510).
* Glutathione <=> 5-Oxoproline + Cys-Gly. Glutathione <=> Cys-Gly + 5-Oxoproline (R11861, EC 4.3.2.7). Catalysed by glutathione-specific gamma-glutamylcyclotransferase: chac2 (117753293), 117756486, chac1 (117758364).
* Glutathione disulfide <=> Glutathione. Hydrogen peroxide + 2 Glutathione <=> Glutathione disulfide + 2 H2O (R00274, EC 1.11.1.9). Catalysed by glutathione peroxidase: gpx9 (117752960), gpx2 (117755902), gpx7 (117759816), gpx1a (117761278), gpx1b (117761852), gpx8 (117767371), gpx3 (117769522).
* Glutathione disulfide <=> Glutathione. Insulin + 2 Glutathione <=> Reduced insulin + Glutathione disulfide (R02824, EC 1.8.4.2). Catalysed by protein-disulfide reductase (glutathione): txndc12 (117777660).
* Glutathione disulfide <=> Glutathione. Lipid hydroperoxide + 2 Glutathione <=> Lipid + Glutathione disulfide + 2 H2O (R03167, EC 1.11.1.12). Catalysed by phospholipid-hydroperoxide glutathione peroxidase: gpx4a (117760019), 117778055.
* Glutathione disulfide <=> Glutathione. Protein dithiol + Glutathione disulfide <=> Protein disulfide + 2 Glutathione (R03915, EC 1.8.4.2). Catalysed by protein-disulfide reductase (glutathione): txndc12.
* Glutathione disulfide <=> Glutathione. 2 Glutathione + ROOH <=> Glutathione disulfide + H2O + ROH (R12578, EC 1.11.1.27). Catalysed by peroxiredoxin 6: prdx6, 117778438.
* Lc4Cer <=> 3'-isoLM1. CMP-N-acetylneuraminate + Lc4Cer <=> CMP + 3'-isoLM1 (R06153, EC 2.4.3.6). Catalysed by N-acetyllactosaminide alpha-2,3-sialyltransferase (sialyltransferase 6): st3gal3a (117760773), 117777872; beta-galactoside alpha-2,3-sialyltransferase (sialyltransferase 4C): st3gal4 (117772818).
* Paragloboside <=> nLc5Cer. UDP-N-acetyl-D-glucosamine + Paragloboside <=> UDP + nLc5Cer (R05975, EC 2.4.1.149). Catalysed by N-acetyllactosaminide beta-1,3-N-acetylglucosaminyltransferase: b3gnt2a (117764209), 117769872, 117772014, b3gnt2b (117775492); beta-1,3-N-acetylglucosaminyltransferase 3: 117760258, 117760259, 117760260, 117760575, 117760577.
* nLc5Cer <=> nLc6Cer. UDP-D-galactose + nLc5Cer <=> UDP + nLc6Cer (R06033, EC 2.4.1.-). Catalysed by beta-1,4-galactosyltransferase 1: 117753741, 117769188; beta-1,4-galactosyltransferase 3: b4galt3, si:dkey-199f5.8; beta-1,4-galactosyltransferase 4: b4galt4.
* IV2Fuc-nLc4Cer <=> III3,IV2Fuc-nLc4Cer. GDP-L-fucose + IV2Fuc-nLc4Cer <=> GDP + III3,IV2Fuc-nLc4Cer (R06095, EC 2.4.1.152, 2.4.1.-). Catalysed by 4-galactosyl-N-acetylglucosaminide 3-alpha-L-fucosyltransferase: fut9a (117755521), 117757654, 117757729; galactoside alpha-1,3-fucosyltransferase 4: 117773337.
* Paragloboside <=> III3Fuc-nLc4Cer. GDP-L-fucose + Paragloboside <=> GDP + III3Fuc-nLc4Cer (R06025, EC 2.4.1.152, 2.4.1.-). Catalysed by 4-galactosyl-N-acetylglucosaminide 3-alpha-L-fucosyltransferase: fut9a, 117757654, 117757729; galactoside alpha-1,3-fucosyltransferase 4: 117773337.
* Dolichyl diphosphate <=> Dolichyl phosphate. Dolichyl diphosphate + H2O <=> Dolichyl phosphate + Orthophosphate (R01004, EC 3.6.1.43). Catalysed by dolichyldiphosphatase: dolpp1 (117771557).
* Peptide <=> L-Proline. Peptide + H2O <=> L-Proline + Peptide (R00135, EC 3.4.11.5). Catalysed by cytosol aminopeptidase: lap3.
* Pyridoxal <=> Pyridoxal phosphate. Pyridoxal phosphate + H2O <=> Pyridoxal + Orthophosphate (R00173, EC 3.1.3.74). Catalysed by pyridoxal phosphatase: pdxp; pyridoxal phosphate phosphatase PHOSPHO2: phospho2.
* P1,P3-Bis(5'-adenosyl) triphosphate <=> ADP. P1,P3-Bis(5'-adenosyl) triphosphate + H2O <=> ADP + AMP (R00187, EC 3.6.1.29). Catalysed by bis(5'-adenosyl)-triphosphatase: fhit (117758688); ectonucleotide pyrophosphatase/phosphodiesterase family member 4: enpp4 (117775423).
* 4-Hydroxy-2-oxoglutarate <=> Glyoxylate. 4-Hydroxy-2-oxoglutarate <=> Pyruvate + Glyoxylate (R00470, EC 4.1.3.16). Catalysed by 4-hydroxy-2-oxoglutarate aldolase: hoga1.
* L-Asparagine <=> L-Aspartate. L-Asparagine + H2O <=> L-Aspartate + Ammonia (R00485, EC 3.5.1.1). Catalysed by L-asparaginase / beta-aspartyl-peptidase: si:dkey-103j14.5 (117775626), asrgl1 (117775848).
* L-Asparagine <=> L-Aspartate. ATP + L-Aspartate + L-Glutamine + H2O <=> AMP + Diphosphate + L-Asparagine + L-Glutamate (R00578, EC 6.3.5.4). Catalysed by asparagine synthase (glutamine-hydrolysing): 117771150.
* ITP <=> IDP. ITP + H2O <=> IDP + Orthophosphate (R00719, EC 3.6.1.5). Catalysed by apyrase: entpd1, entpd3.
* IDP <=> IMP. IDP + H2O <=> IMP + Orthophosphate (R00961, EC 3.6.1.5, 3.6.1.6, 3.6.1.64). Catalysed by apyrase: entpd1, entpd3; ectonucleoside triphosphate diphosphohydrolase 5/6: entpd5a, entpd5b, entpd6; soluble calcium-activated nucleotidase 1: cant1a, cant1b; ectonucleoside triphosphate diphosphohydrolase 4: entpd4; U8 snoRNA-decapping enzyme: zgc:103759 (117764281).
* ITP <=> IMP. ITP + H2O <=> IMP + Diphosphate (R00720, EC 3.6.1.66). Catalysed by XTP/dITP diphosphohydrolase: itpa.
* ITP <=> IDP. ATP + IDP <=> ADP + ITP (R00722, EC 2.7.4.6). Catalysed by nucleoside-diphosphate kinase: 117752401, nme6, nme7, 117766033, nme3, nme4; adenylate/nucleoside-diphosphate kinase: 117758557, 117758823.
* Ethanol <=> Acetaldehyde. Ethanol + NADP+ <=> Acetaldehyde + NADPH + H+ (R00746, EC 1.1.1.2). Catalysed by alcohol dehydrogenase (NADP+): akr1a1b, akr1a1a.
* Ethanol <=> Acetaldehyde. Ethanol + NAD+ <=> Acetaldehyde + NADH + H+ (R00754, EC 1.1.1.1). Catalysed by S-(hydroxymethyl)glutathione dehydrogenase / alcohol dehydrogenase: 117756627, 117756629, 117769505, 117769545.
* D-Sorbitol <=> D-Fructose. D-Sorbitol + NAD+ <=> D-Fructose + NADH + H+ (R00875, EC 1.1.1.14). Catalysed by L-iditol 2-dehydrogenase: sord.
* P1,P4-Bis(5'-uridyl) tetraphosphate <=> UTP. P1,P4-Bis(5'-uridyl) tetraphosphate + H2O <=> UTP + UMP (R00969, EC 3.6.1.17). Catalysed by bis(5'-nucleosidyl)-tetraphosphatase: nudt2.
* Dolichyl phosphate D-mannose <=> GDP-mannose + Dolichyl phosphate. GDP-mannose + Dolichyl phosphate <=> GDP + Dolichyl phosphate D-mannose (R01009, EC 2.4.1.83). Catalysed by dolichol-phosphate mannosyltransferase: dpm1 (117765072); dolichol phosphate-mannose biosynthesis regulatory protein: dpm2; dolichol-phosphate mannosyltransferase subunit 3: dpm3 (117770502).
* D-Ribose <=> D-Ribose 5-phosphate. ATP + D-Ribose <=> ADP + D-Ribose 5-phosphate (R01051, EC 2.7.1.15). Catalysed by ribokinase: rbks (117756206).
* ADP-ribose <=> D-Ribose 5-phosphate. ADP-ribose + H2O <=> AMP + D-Ribose 5-phosphate (R01054, EC 3.6.1.13, 3.6.1.53). Catalysed by manganese-dependent ADP-ribose/CDP-alcohol diphosphatase: adprm (117753109); ADP-ribose diphosphatase / 8-oxo-dGDP phosphatase / ADP-D-ribose pyrophosphorylase: nudt5 (117756994); ADP-ribose diphosphatase: nudt9 (117766751).
* Histamine <=> L-Histidine. L-Histidine <=> Histamine + CO2 (R01167, EC 4.1.1.22). Catalysed by histidine decarboxylase: hdc (117754192).
* P1,P4-Bis(5'-guanosyl) tetraphosphate <=> GTP. P1,P4-Bis(5'-guanosyl) tetraphosphate + H2O <=> GTP + GMP (R01232, EC 3.6.1.17). Catalysed by bis(5'-nucleosidyl)-tetraphosphatase: nudt2.
* 2-Oxosuccinamate <=> Oxaloacetate. 2-Oxosuccinamate + H2O <=> Oxaloacetate + Ammonia (R00348, EC 3.5.1.3). Catalysed by omega-amidase: nit2.
* Acyl-[acyl-carrier protein] <=> trans-2,3-Dehydroacyl-[acyl-carrier protein]. Acyl-[acyl-carrier protein] + NADP+ <=> trans-2,3-Dehydroacyl-[acyl-carrier protein] + NADPH + H+ (R01404, EC 1.3.1.-). Catalysed by fatty acid synthase, animal type: fasn; mitochondrial enoyl-[acyl-carrier protein] reductase / trans-2-enoyl-CoA reductase: mecr.
* D-Xylose <=> D-Xylonolactone. D-Xylose + NADP+ <=> D-Xylonolactone + NADPH + H+ (R01430, EC 1.1.1.179). Catalysed by dihydrodiol dehydrogenase / D-xylose 1-dehydrogenase (NADP): 117757207, dhdh.2 (117759290).
* D-Xylose <=> Xylitol. Xylitol + NADP+ <=> D-Xylose + NADPH + H+ (R01431, EC 1.1.1.21). Catalysed by aldehyde reductase: 117757393.
* D-Xylose <=> D-Xylulose (R01432, EC 5.3.1.5). Catalysed by xylose isomerase: 117777257.
* Cob(I)alamin <=> Cobamide coenzyme. ATP + Cob(I)alamin <=> Triphosphate + Cobamide coenzyme (R01492, EC 2.5.1.17). Catalysed by cob(I)alamin adenosyltransferase: mmab.
* Deoxycytidine <=> dCMP. dCMP + H2O <=> Deoxycytidine + Orthophosphate (R01664, EC 3.1.3.5, 3.1.3.89). Catalysed by 5'-nucleotidase: 117753021, 117755551, 117758104, 117763043, nt5c2b, nt5c1aa, nt5c2l1, nt5c2a; 5'-deoxynucleotidase: hddc2; 5'-nucleotidase: nt5e.
* Deoxycytidine <=> dCMP. ATP + Deoxycytidine <=> ADP + dCMP (R01666, EC 2.7.1.74). Catalysed by deoxycitidine/deoxyadenosine/deoxyguanosine kinase: 117759014, 117759015, dck.
* Pyridoxal <=> 4-Pyridoxate. Pyridoxal + Oxygen + H2O <=> 4-Pyridoxate + Hydrogen peroxide (R01709, EC 1.2.3.1). Catalysed by aldehyde oxidase: aox6, aox5.
* Pyridoxal <=> Pyridoxamine. Pyridoxamine + H2O + Oxygen <=> Pyridoxal + Ammonia + Hydrogen peroxide (R01710, EC 1.4.3.5). Catalysed by pyridoxamine 5'-phosphate oxidase: pnpo.
* Pyridoxal <=> Pyridoxine. Pyridoxine + Oxygen <=> Pyridoxal + Hydrogen peroxide (R01711, EC 1.4.3.5). Catalysed by pyridoxamine 5'-phosphate oxidase: pnpo.
* (R)-S-Lactoylglutathione <=> (R)-Lactate. (R)-S-Lactoylglutathione + H2O <=> Glutathione + (R)-Lactate (R01736, EC 3.1.2.6). Catalysed by hydroxyacylglutathione hydrolase: hagh (117766410).
* D-Sorbitol <=> alpha-D-Glucose. D-Sorbitol + NADP+ <=> alpha-D-Glucose + NADPH + H+ (R01787, EC 1.1.1.21). Catalysed by aldehyde reductase: 117757393.
* Sedoheptulose <=> Sedoheptulose 7-phosphate. ATP + Sedoheptulose <=> ADP + Sedoheptulose 7-phosphate (R01844, EC 2.7.1.14). Catalysed by sedoheptulokinase: shpk (117774042).
* D-Glucosamine <=> D-Glucosamine 6-phosphate. ATP + D-Glucosamine <=> ADP + D-Glucosamine 6-phosphate (R01961, EC 2.7.1.1). Catalysed by hexokinase: 117755406, 117755419, hk2, 117769057, 117774385.
* Histamine <=> Imidazole-4-acetaldehyde. Histamine + Oxygen + H2O <=> Imidazole-4-acetaldehyde + Ammonia + Hydrogen peroxide (R02150, EC 1.4.3.22). Catalysed by diamine oxidase: aoc1.
* Imidazole-4-acetaldehyde <=> Imidazole-4-acetate. Imidazole-4-acetaldehyde + NAD+ + H2O <=> Imidazole-4-acetate + NADH + H+ (R04065, EC 1.2.1.3). Catalysed by aldehyde dehydrogenase (NAD+): aldh16a1, 117773416, aldh3a2b, 117776925; aldehyde dehydrogenase family 9 member A1: aldh9a1a.1, aldh9a1b; aldehyde dehydrogenase family 7 member A1: aldh7a1.
* Histamine <=> N-Methylhistamine. S-Adenosyl-L-methionine + Histamine <=> S-Adenosyl-L-homocysteine + N-Methylhistamine (R02155, EC 2.1.1.8). Catalysed by histamine N-methyltransferase: 117754829.
* N-Methylhistamine <=> Methylimidazole acetaldehyde. N-Methylhistamine + H2O + Oxygen <=> Methylimidazole acetaldehyde + Ammonia + Hydrogen peroxide (R04674, EC 1.4.3.22, 1.4.3.4). Catalysed by monoamine oxidase: 117772055; diamine oxidase: aoc1.
* Methylimidazole acetaldehyde <=> Methylimidazoleacetic acid. Methylimidazole acetaldehyde + NAD+ + H2O <=> Methylimidazoleacetic acid + NADH + H+ (R04996, EC 1.2.1.5). Catalysed by aldehyde dehydrogenase (NAD(P)+): aldh3b1, aldh3b4.
* 5alpha-Pregnane-3,20-dione <=> Progesterone. 5alpha-Pregnane-3,20-dione + NADP+ <=> Progesterone + NADPH + H+ (R02208, EC 1.3.1.22). Catalysed by 3-oxo-5-alpha-steroid 4-dehydrogenase 1: srd5a1; 3-oxo-5-alpha-steroid 4-dehydrogenase 2: 117764443, 117764456, srd5a2b; 3-oxo-5-alpha-steroid 4-dehydrogenase 3 / polyprenol reductase: srd5a3.
* Prostaglandin H2 <=> Prostaglandin G2. Prostaglandin H2 + Acceptor + H2O <=> Prostaglandin G2 + Reduced acceptor (R00073, EC 1.14.99.1). Catalysed by prostaglandin-endoperoxide synthase 1: ptgs1 (117768144), pdcl (117772197); prostaglandin-endoperoxide synthase 2: ptgs2b (117760688).
* Prostaglandin G2 <=> Arachidonate. Arachidonate + 2 Oxygen <=> Prostaglandin G2 (R01590, EC 1.14.99.1). Catalysed by prostaglandin-endoperoxide synthase 1: ptgs1, pdcl; prostaglandin-endoperoxide synthase 2: ptgs2b.
* Arachidonate <=> Phosphatidylcholine. Phosphatidylcholine + H2O <=> 1-Acyl-sn-glycero-3-phosphocholine + Arachidonate (R01317, EC 3.1.1.4). Catalysed by secretory phospholipase A2: 117761185, pla2g12a, zgc:92162, 117767358, 117767676, 117767729, 117771210, 117771212, 117771213, pla2g3, proca1, pla2g12b; phospholipase B1, membrane-associated: 117755514, 117756495, 117758817, 117758880; cytosolic phospholipase A2: 117760686, 117766932, 117766933, 117766934, 117766935; calcium-independent phospholipase A2: pla2g6; HRAS-like suppressor 3: 117769422, plaat1l.
* Arachidonate <=> 12(S)-HPETE. Arachidonate + Oxygen <=> 12(S)-HPETE (R01596, EC 1.13.11.31). Catalysed by arachidonate 12-lipoxygenase: alox12 (117751994).
* 12(S)-HPETE <=> Hepoxilin A3 (R07039, EC 5.4.4.7). Catalysed by hydroperoxy icosatetraenoate dehydratase/isomerase: 117758044, 117758046, 117758047, 117758048, 117758050.
* 12(S)-HPETE <=> Hepoxilin B3 (R07040, EC 5.4.4.7). Catalysed by hydroperoxy icosatetraenoate dehydratase/isomerase: 117758044, 117758046, 117758047, 117758048, 117758050.
* Arachidonate <=> 8(S)-HPETE. Arachidonate + Oxygen <=> 8(S)-HPETE (R07053, EC 1.13.11.-). Catalysed by arachidonate 15-lipoxygenase (second type) / 8-lipoxygenase (S-type): 117762223, 117764455, 117765144.
* Prostaglandin H2 <=> Prostaglandin I2 (R02267, EC 5.3.99.4). Catalysed by prostacyclin synthase: 117761812, ptgis (117761956).
* Prostaglandin D2 <=> Prostaglandin H2. Prostaglandin H2 <=> Prostaglandin D2 (R02266, EC 5.3.99.2). Catalysed by prostaglandin-H2 D-isomerase: 117754100, zgc:153704 (117774898).
* Thromboxane A2 <=> Prostaglandin H2. Prostaglandin H2 <=> Thromboxane A2 (R02268, EC 5.3.99.5). Catalysed by thromboxane-A synthase: tbxas1 (117763564), 117763565.
* Nicotinamide-beta-riboside <=> Nicotinamide. Nicotinamide-beta-riboside + Orthophosphate <=> Nicotinamide + alpha-D-Ribose 1-phosphate (R02294, EC 2.4.2.1). Catalysed by purine-nucleoside phosphorylase: pnp4a, pnp4b, pnp6, 117778448, 117779126, 117779127.
* Nicotinamide-beta-riboside <=> Nicotinamide D-ribonucleotide. Nicotinamide D-ribonucleotide + H2O <=> Nicotinamide-beta-riboside + Orthophosphate (R02323, EC 3.1.3.5). Catalysed by 5'-nucleotidase: 117753021, 117755551, 117758104, 117763043, nt5c2b, nt5c1aa, nt5c2l1, nt5c2a; 5'-nucleotidase: nt5e.
* Nicotinamide D-ribonucleotide <=> NAD+. NAD+ + H2O <=> AMP + Nicotinamide D-ribonucleotide (R00103, EC 3.6.1.22, 3.6.1.9). Catalysed by ectonucleotide pyrophosphatase/phosphodiesterase family member 1/3: enpp1, 117771071; NAD+ diphosphatase: nudt13, nudt12.
* Nicotinamide D-ribonucleotide <=> NAD+. ATP + Nicotinamide D-ribonucleotide <=> Diphosphate + NAD+ (R00137, EC 2.7.7.1, 2.7.7.18). Catalysed by nicotinamide mononucleotide adenylyltransferase: 117764208, 117764965, nmnat2, 117778344.
* Nicotinamide D-ribonucleotide <=> Nicotinamide. Nicotinamide D-ribonucleotide + Diphosphate <=> Nicotinamide + 5-Phospho-alpha-D-ribose 1-diphosphate (R01271, EC 2.4.2.12). Catalysed by nicotinamide phosphoribosyltransferase: nampt1 (117757215), nampt2 (117762258).
* Nicotinamide-beta-riboside <=> Nicotinamide D-ribonucleotide. ATP + Nicotinamide-beta-riboside <=> ADP + Nicotinamide D-ribonucleotide (R02324, EC 2.7.1.22). Catalysed by nicotinamide/nicotinate riboside kinase: mibp2, mibp, 117768542, 117778285.
* Bilirubin <=> Bilirubin beta-diglucuronide. 2 UDP-glucuronate + Bilirubin <=> 2 UDP + Bilirubin beta-diglucuronide (R02389, EC 2.4.1.17). Catalysed by glucuronosyltransferase: 117753130, 117754418, 117759229, 117759398, 117759403, 117762579, 117767576, 117768097, 117768098, 117771322, 117773959, 117773960, 117773961, 117778959, ugt5g1.
* Bilirubin <=> Biliverdin. Bilirubin + NAD+ <=> Biliverdin + NADH + H+ (R02391, EC 1.3.1.24). Catalysed by biliverdin reductase: blvra (117777785); biliverdin reductase / flavin reductase: blvrb (117773323).
* Bilirubin <=> Biliverdin. Bilirubin + NADP+ <=> Biliverdin + NADPH + H+ (R02393, EC 1.3.1.24). Catalysed by biliverdin reductase: blvra; biliverdin reductase / flavin reductase: blvrb.
* Cysteamine <=> Hypotaurine. Cysteamine + Oxygen <=> Hypotaurine (R02467, EC 1.13.11.19). Catalysed by cysteamine dioxygenase: adoa (117752399), adob (117776051).
* Deoxycytidine <=> Deoxyuridine. Deoxycytidine + H2O <=> Deoxyuridine + Ammonia (R02485, EC 3.5.4.5). Catalysed by cytidine deaminase: cdab, zgc:103586.
* Deoxyuridine <=> dUMP. ATP + Deoxyuridine <=> ADP + dUMP (R02099, EC 2.7.1.21). Catalysed by thymidine kinase: tk2, tk1.
* Deoxyuridine <=> dUMP. dUMP + H2O <=> Deoxyuridine + Orthophosphate (R02102, EC 3.1.3.5, 3.1.3.89). Catalysed by 5'-nucleotidase: 117753021, 117755551, 117758104, 117763043, nt5c2b, nt5c1aa, nt5c2l1, nt5c2a; 5'-deoxynucleotidase: hddc2; 5'-nucleotidase: nt5e.
* Deoxyuridine <=> Uracil. Deoxyuridine + Orthophosphate <=> Uracil + 2-Deoxy-D-ribose 1-phosphate (R02484, EC 2.4.2.3, 2.4.2.4, 2.4.2.1). Catalysed by uridine phosphorylase: upp2, upp1; thymidine phosphorylase: tymp; purine-nucleoside phosphorylase: pnp4a, pnp4b, pnp6, 117778448, 117779126, 117779127.
* (R)-Lactaldehyde <=> Methylglyoxal. (R)-Lactaldehyde + NAD+ <=> Methylglyoxal + NADH + H+ (R02527, EC 1.1.1.79). Catalysed by glyoxylate/hydroxypyruvate reductase: grhpra, grhprb.
* (R)-S-Lactoylglutathione <=> Methylglyoxal. (R)-S-Lactoylglutathione <=> Glutathione + Methylglyoxal (R02530, EC 4.4.1.5). Catalysed by lactoylglutathione lyase: 117753679.
* Prostaglandin F2alpha <=> Prostaglandin E2. Prostaglandin F2alpha + NADP+ <=> Prostaglandin E2 + NADPH + H+ (R02581, EC 1.1.1.184, 1.1.1.189). Catalysed by carbonyl reductase 1: cbr1.
* Prostaglandin E2 <=> Prostaglandin H2. Prostaglandin H2 <=> Prostaglandin E2 (R02265, EC 5.3.99.3). Catalysed by microsomal prostaglandin-E synthase 2: ptgesl (117768478); microsomal prostaglandin-E synthase 1: ptges (117772092); cytosolic prostaglandin-E synthase: ptges3a (117764206), ptges3b (117764687).
* N-Trimethyl-2-aminoethylphosphonate <=> CMP-N-trimethyl-2-aminoethylphosphonate. CTP + N-Trimethyl-2-aminoethylphosphonate <=> Diphosphate + CMP-N-trimethyl-2-aminoethylphosphonate (R02590, EC 2.7.7.15). Catalysed by choline-phosphate cytidylyltransferase: 117753658, 117774894, pcyt1aa.
* CMP-N-trimethyl-2-aminoethylphosphonate <=> Diacylglyceryl-N-trimethyl-2-aminoethylphosphonate. CMP-N-trimethyl-2-aminoethylphosphonate + 1,2-Diacyl-sn-glycerol <=> CMP + Diacylglyceryl-N-trimethyl-2-aminoethylphosphonate (R04922, EC 2.7.8.2). Catalysed by diacylglycerol cholinephosphotransferase: chpt1; choline/ethanolamine phosphotransferase: cept1b.
* beta-D-Fructose 2,6-bisphosphate <=> beta-D-Fructose 6-phosphate. beta-D-Fructose 2,6-bisphosphate + H2O <=> beta-D-Fructose 6-phosphate + Orthophosphate (R02731, EC 3.1.3.46). Catalysed by 6-phosphofructo-2-kinase / fructose-2,6-biphosphatase 3: pfkfb3 (117757522); fructose-2,6-bisphosphatase: tigarb (117757599), tigara (117763750).
* beta-D-Fructose 6-phosphate <=> alpha-D-Glucose 6-phosphate. alpha-D-Glucose 6-phosphate <=> beta-D-Fructose 6-phosphate (R02740, EC 5.3.1.9). Catalysed by glucose-6-phosphate isomerase: gpib, 117762645, 117762646.
* 2-Deoxy-D-ribose 1-phosphate <=> 2-Deoxy-D-ribose 5-phosphate (R02749, EC 5.4.2.7). Catalysed by phosphoglucomutase / phosphopentomutase: pgm2.
* 2-Deoxy-D-ribose 5-phosphate <=> D-Glyceraldehyde 3-phosphate. 2-Deoxy-D-ribose 5-phosphate <=> D-Glyceraldehyde 3-phosphate + Acetaldehyde (R01066, EC 4.1.2.4). Catalysed by deoxyribose-phosphate aldolase: dera (117757543).
* 2-Deoxy-D-ribose 5-phosphate <=> Deoxyribose. 2-Deoxy-D-ribose 5-phosphate + ADP <=> Deoxyribose + ATP (R02750, EC 2.7.1.15). Catalysed by ribokinase: rbks.
* 3-Oxoacyl-[acyl-carrier protein] <=> (3R)-3-Hydroxyacyl-[acyl-carrier protein]. (3R)-3-Hydroxyacyl-[acyl-carrier protein] + NADP+ <=> 3-Oxoacyl-[acyl-carrier protein] + NADPH + H+ (R02767, EC 1.1.1.-). Catalysed by carbonyl reductase 4 / 3-oxoacyl-[acyl-carrier protein] reductase beta subunit: cbr4.
* (3R)-3-Hydroxyacyl-[acyl-carrier protein] <=> trans-2,3-Dehydroacyl-[acyl-carrier protein]. (3R)-3-Hydroxyacyl-[acyl-carrier protein] <=> trans-2,3-Dehydroacyl-[acyl-carrier protein] + H2O (R10208, EC 4.2.1.-). Catalysed by 3-hydroxyacyl-thioester dehydratase, animal type: 117760984.
* P1,P4-Bis(5'-xanthosyl) tetraphosphate <=> XTP. P1,P4-Bis(5'-xanthosyl) tetraphosphate + H2O <=> XTP + Xanthosine 5'-phosphate (R02805, EC 3.6.1.17). Catalysed by bis(5'-nucleosidyl)-tetraphosphatase: nudt2.
* XTP <=> Xanthosine 5'-phosphate. XTP + H2O <=> Xanthosine 5'-phosphate + Diphosphate (R02720, EC 3.6.1.66). Catalysed by XTP/dITP diphosphohydrolase: itpa.
* 21-Deoxycortisol <=> Cortisol. 21-Deoxycortisol + [Reduced NADPH---hemoprotein reductase] + Oxygen <=> Cortisol + [Oxidized NADPH---hemoprotein reductase] + H2O (R02838, EC 1.14.14.16). Catalysed by steroid 21-monooxygenase: cyp21a2.
* 5-Hydroxyindoleacetaldehyde <=> Serotonin. Serotonin + H2O + Oxygen <=> 5-Hydroxyindoleacetaldehyde + Ammonia + Hydrogen peroxide (R02908, EC 1.4.3.4). Catalysed by monoamine oxidase: 117772055.
* Pantetheine <=> Pantetheine 4'-phosphate. ATP + Pantetheine <=> ADP + Pantetheine 4'-phosphate (R02971, EC 2.7.1.33). Catalysed by type II pantothenate kinase: pank2, pank1a.
* Leukotriene B4 <=> Leukotriene A4. Leukotriene A4 + H2O <=> Leukotriene B4 (R03057, EC 3.3.2.6). Catalysed by leukotriene-A4 hydrolase: lta4h (117757295).
* Leukotriene A4 <=> 5(S)-HPETE. 5(S)-HPETE <=> Leukotriene A4 + H2O (R03058, EC 1.13.11.34). Catalysed by arachidonate 5-lipoxygenase: alox5a (117775306).
* 5(S)-HPETE <=> Arachidonate. Arachidonate + Oxygen <=> 5(S)-HPETE (R01595, EC 1.13.11.34). Catalysed by arachidonate 5-lipoxygenase: alox5a.
* 5(S)-HPETE <=> 5(S)-HETE. 2 Glutathione + 5(S)-HPETE <=> Glutathione disulfide + 5(S)-HETE + H2O (R07034, EC 1.11.1.12). Catalysed by phospholipid-hydroperoxide glutathione peroxidase: gpx4a, 117778055.
* Leukotriene C4 <=> Leukotriene A4. Leukotriene A4 + Glutathione <=> Leukotriene C4 (R03059, EC 4.4.1.20). Catalysed by leukotriene-C4 synthase: ltc4s (117769729).
* 3-Mercaptolactate <=> Mercaptopyruvate. 3-Mercaptolactate + NAD+ <=> Mercaptopyruvate + NADH + H+ (R03104, EC 1.1.1.27). Catalysed by L-lactate dehydrogenase: ldhba, ldha, 117763602.
* N-Formyl-L-aspartate <=> L-Aspartate. N-Formyl-L-aspartate + H2O <=> Formate + L-Aspartate (R00526, EC 3.5.1.15). Catalysed by aspartoacylase: aspa.
* 4-Trimethylammoniobutanal <=> 4-Trimethylammoniobutanoate. 4-Trimethylammoniobutanal + NAD+ + H2O <=> 4-Trimethylammoniobutanoate + NADH + H+ (R03283, EC 1.2.1.3, 1.2.1.47). Catalysed by aldehyde dehydrogenase (NAD+): aldh16a1, 117773416, aldh3a2b, 117776925; aldehyde dehydrogenase family 9 member A1: aldh9a1a.1, aldh9a1b; aldehyde dehydrogenase family 7 member A1: aldh7a1.
